Path2Models BMID000000140752: Tetracycline biosynthesis
Organism: Streptococcus infantarius (strain CJ18)
1 reaction and 4 genes.
The model assigns no subsystems; reactions are grouped by the KEGG pathway of their KEGG reaction, so a group may be only a fragment of its pathway. Arrows are two-way because the pipeline did not curate directions.

1. Acetyl-CoA:carbon-dioxide ligase (ADP-forming) (MNXR358_i), EC 6.4.1.2
   H(+) + malonyl-CoA(5-) + ADP + phosphate <-> acetyl-CoA(4-) + ATP + bicarbonate  (intracellular)
   Genes: Sinf_0321 or Sinf_0323 or Sinf_0324 or Sinf_0325
   KEGG R00742

Genes: Sinf_0321, Sinf_0323, Sinf_0324, Sinf_0325